Sulfur cycle - Capnocytophaga sp. H4358
KEGG pathway caph01320
Organism: Capnocytophaga sp. H4358 (Prokaryotes > Bacteria > Bacteroidota > Capnocytophaga)
Projected from a reference pathway through KEGG orthologs, so not all of it need apply to this organism.
Class: Pathway map

Reactions:
* Sulfate => Adenylyl sulfate. ATP + Sulfate <=> Diphosphate + Adenylyl sulfate (R00529, EC 2.7.7.4). Catalysed by sulfate adenylyltransferase subunit 1: CGC49_02775; sulfate adenylyltransferase subunit 2: CGC49_02195.
* 3'-Phosphoadenylyl sulfate => Sulfite. Thioredoxin + 3'-Phosphoadenylyl sulfate <=> Thioredoxin disulfide + Sulfite + Adenosine 3',5'-bisphosphate (R02021, EC 1.8.4.8). Catalysed by phosphoadenosine phosphosulfate reductase: CGC49_02200.
* Sulfite => Hydrogen sulfide. Hydrogen sulfide + 3 NADP+ + 3 H2O <=> Sulfite + 3 NADPH + 3 H+ (R00858, EC 1.8.1.2). Catalysed by sulfite reductase (NADPH) flavoprotein alpha-component: CGC49_09620.
* Hydrogen sulfide => L-Cysteine. O-Acetyl-L-serine + Hydrogen sulfide <=> L-Cysteine + Acetate (R00897, EC 2.5.1.47). Catalysed by cysteine synthase: cysK (CGC49_09795).

Other genes on the map:
* CGC49_05020: quinol oxidase [K05908; EC 1.8.5.2]

Modules complete in this genome:
* Cysteine biosynthesis, serine => cysteine (M00021)
